Cardiolipin Biosynthesis CL(14:0/14:1(11Z)/15:1(9Z)/27:1(9Z)) (PW008333)

Organism: Saccharomyces cerevisiae S288C
Source: YMDB

Reactions of these enzymes among the pathway's metabolites
1. PA(14:0/14:1(11Z)) + Hydrogen Ion + Cytidine triphosphate => Pyrophosphate + CDP-DG(14:0/14:1(11Z)); enzyme: Phosphatidate cytidylyltransferase (CDS1), Phosphatidate cytidylyltransferase, mitochondrial (TAM41)
2. CDP-DG(14:0/14:1(11Z)) + Glycerol 3-phosphate => PGP(16:0/16:0) + Hydrogen Ion + Cytidine monophosphate; enzyme: CDP-diacylglycerol--glycerol-3-phosphate 3-phosphatidyltransferase (PGS1)
3. PGP(16:0/16:0) + water => phosphate + PG(16:0/16:0); enzyme: Phosphatidylglycerophosphatase GEP4, mitochondrial (GEP4)
4. PG(16:0/16:0) + CDP-DG(15:1(9Z)/27:1(9Z)) => Cytidine monophosphate + Hydrogen Ion + CL(14:0/14:1(11Z)/15:1(9Z)/27:1(9Z)); enzyme: Cardiolipin synthase (CRD1)
5. CL(14:0/14:1(11Z)/15:1(9Z)/27:1(9Z)) => 1-MLCL(0:0/16:0/16:0/16:0); enzyme: Cld1p (N1P9W4)
6. 2-MLCL(16:0/16:0/16:0/0:0) => CL(14:0/14:1(11Z)/15:1(9Z)/27:1(9Z)); enzyme: Taz1p (N1NWI7)

Proteins
Probable 1-acyl-sn-glycerol-3-phosphate acyltransferase (SLC1, YDL052C, P33333); Glycerol-3-phosphate O-acyltransferase 1 (GPT1, YBL011W, P32784); Glycerol-3-phosphate O-acyltransferase 2 (GPT2, YKR067W, P36148); Lysophospholipid acyltransferase (ALE1, YOR175C, Q08548); CDP-diacylglycerol--glycerol-3-phosphate 3-phosphatidyltransferase (PGS1, YCL004W, P25578); Phosphatidate cytidylyltransferase (CDS1, YBR029C, P38221); Cardiolipin synthase (CRD1, YDL142C, Q07560); Lipase 5 (TGL5, YOR081C, Q12043); Lipase 4 (TGL4, YKR089C, P36165); Phosphatidylglycerophosphatase GEP4, mitochondrial (GEP4, YHR100C, P38812); Taz1p (N1NWI7); Cld1p (N1P9W4); Mitochondrial distribution and morphology protein 35 (MDM35, YKL053C-A, O60200); Mitochondrial distribution and morphology protein 10 (MDM10, YAL010C, P18409); Maintenance of mitochondrial morphology protein 1 (MMM1, YLL006W, P41800); Mitochondrial distribution and morphology protein 34 (MDM34, YGL219C, P53083); Phosphatidate cytidylyltransferase, mitochondrial (TAM41, YGR046W, P53230); Protein UPS1, mitochondrial (UPS1, YLR193C, Q05776); Lysophosphatidic acid:oleoyl-CoA acyltransferase 1 (LOA1, YPR139C, Q06508); Mitochondrial distribution and morphology protein 12 (MDM12, YOL009C, Q92328)

Metabolites
Coenzyme A; Glycerol 3-phosphate; Pyrophosphate; LPA(16:0/0:0); Cytidine triphosphate; Palmityl-CoA; Dihydroxyacetone phosphate; Cytidine monophosphate; NADPH; NADP; hexadec-2-enoyl-CoA; palmitoyl-CoA; hydron; water; phosphate; PA(16:0/16:1(9Z)); CL(14:0/14:1(11Z)/15:1(9Z)/27:1(9Z)); 1-MLCL(0:0/16:0/16:0/16:0); 2-MLCL(16:0/16:0/16:0/0:0); CDP-DG(14:0/14:1(11Z)); CDP-DG(15:1(9Z)/27:1(9Z)); PA(14:0/14:1(11Z)); PGP(16:0/16:0); PG(16:0/16:0); Glycerone phosphate